AGORA2 Anaerotruncus nov ERR2221396: Purine synthesis
Organism: Anaerotruncus nov ERR2221396
11 reactions and 9 genes.

1. adenylsuccinate lyase (ADSL1r), EC 4.3.2.2
   N6-(1,2-Dicarboxyethyl)-AMP <-> AMP + Fumarate  (cytosol)
   Genes: ERR2221396.contigs.RAST.CDS.1393
   Rhea 16856; KEGG R01083; MetaNetX MNXR95493

2. adenylosuccinate lyase (ADSL2r), EC 4.3.2.2
   (S)-2-[5-Amino-1-(5-phospho-D-ribosyl)imidazole-4-carboxamido]succinate <-> 5-Amino-1-(5-Phospho-D-ribosyl)imidazole-4-carboxamide + Fumarate  (cytosol)
   Genes: ERR2221396.contigs.RAST.CDS.1393
   MetaNetX MNXR95494

3. Phosphoribosylaminoimidazolecarboxamide Formyltransferase (AICART), EC 2.1.2.3
   10-Formyltetrahydrofolate + 5-Amino-1-(5-Phospho-D-ribosyl)imidazole-4-carboxamide <-> 5-Formamido-1-(5-phospho-D-ribosyl)imidazole-4-carboxamide + 5,6,7,8-Tetrahydrofolate  (cytosol)
   Genes: ERR2221396.contigs.RAST.CDS.2147 and ERR2221396.contigs.RAST.CDS.2147
   Rhea 22195; KEGG R04560; MetaNetX MNXR95639

4. IMP Cyclohydrolase (IMPC), EC 2.1.2.3, 3.5.4.10
   H2O + IMP <-> 5-Formamido-1-(5-phospho-D-ribosyl)imidazole-4-carboxamide  (cytosol)
   Genes: ERR2221396.contigs.RAST.CDS.2147 and ERR2221396.contigs.RAST.CDS.2147
   Rhea 18448; KEGG R01127; MetaNetX MNXR100783

5. Glutamine Phosphoribosyldiphosphate Amidotransferase (GLUPRT), EC 2.4.2.14
   L-glutamine + H2O + 5-Phospho-alpha-D-ribose 1-diphosphate -> L-glutamate + Diphosphate + 5-Phospho-beta-D-ribosylamine  (cytosol)
   Genes: ERR2221396.contigs.RAST.CDS.2151
   Rhea 14908; KEGG R01072; MetaNetX MNXR100287

6. phosphoribosylglycinamide synthetase (PRAGS), EC 6.3.4.13
   ATP + Glycine + 5-Phospho-beta-D-ribosylamine -> ADP + N1-(5-Phospho-D-ribosyl)glycinamide + H+ + phosphate  (cytosol)
   Genes: ERR2221396.contigs.RAST.CDS.2146
   MetaNetX MNXR69784

7. phosphoribosylglycinamide formyltransferase, irreversible (GARFTi), EC 2.1.2.2
   10-Formyltetrahydrofolate + N1-(5-Phospho-D-ribosyl)glycinamide -> N2-Formyl-N1-(5-phospho-D-ribosyl)glycinamide + H+ + 5,6,7,8-Tetrahydrofolate  (cytosol)
   Genes: ERR2221396.contigs.RAST.CDS.2149
   MetaNetX MNXR2551

8. Phosphoribosylformylglycinamidine Synthase (PRFGS), EC 6.3.5.3
   ATP + N2-Formyl-N1-(5-phospho-D-ribosyl)glycinamide + L-glutamine + H2O -> ADP + 2-(Formamido)-N1-(5-phospho-D-ribosyl)acetamidine + L-glutamate + H+ + phosphate  (cytosol)
   Genes: ERR2221396.contigs.RAST.CDS.3259 and ERR2221396.contigs.RAST.CDS.3259 and unknown gene
   MetaNetX MNXR103165

9. phosphoribosylaminoimidazole synthase (PRAIS), EC 6.3.3.1
   ATP + 2-(Formamido)-N1-(5-phospho-D-ribosyl)acetamidine -> ADP + 5-amino-1-(5-phospho-D-ribosyl)imidazole + 2 H+ + phosphate  (cytosol)
   Genes: ERR2221396.contigs.RAST.CDS.2150
   MetaNetX MNXR103157

10. Phosphoribosylaminoimidazole carboxylase (AIRC4), EC 4.1.1.21
   5-amino-1-(5-phospho-D-ribosyl)imidazole + ATP + Bicarbonate -> 5-amino-1-(5-phospho-D-ribosyl)imidazole-4-carboxylate + ADP + H+ + phosphate  (cytosol)
   Genes: unknown gene and ERR2221396.contigs.RAST.CDS.2153
   MetaNetX MNXR79878

11. phosphoribosylaminoimidazolesuccinocarboxamide synthase (PRASCSi), EC 6.3.2.6
   5-amino-1-(5-phospho-D-ribosyl)imidazole-4-carboxylate + L-aspartate + ATP -> (S)-2-[5-Amino-1-(5-phospho-D-ribosyl)imidazole-4-carboxamido]succinate + ADP + H+ + phosphate  (cytosol)
   Genes: ERR2221396.contigs.RAST.CDS.2152
   MetaNetX MNXR103158